SRR22360839_bin.3 (ParkinsonLab/Chicken_microbiome): mycolate biosynthesis
Organism: an organism or community that the file does not name
33 reactions and 4 genes.

reaction | equation | compartment | EC | gene rule | PMID
Butyryl-[acyl-carrier protein]:malonyl-CoA C-acyltransferase(decarboxylating, oxoacyl- and enoyl-reducing) | H+ + NADH + But-2-enoyl-[acyl-carrier protein] -> NAD + Butyryl-ACP | cytosol | 1.3.1.9 | k141_114782_1231_2172 | -
butyryl-[acyl-carrier protein]:malonyl-[acyl-carrier-protein] C-acyltransferase (decarboxylating) | H+ + Butyryl-ACP + Malonyl-acyl-carrierprotein- -> CO2 + ACP + 3-Oxohexanoyl-[acp] | cytosol | 2.3.1.179, 2.3.1.41 | k141_114782_237_1208 or k141_35842_1946_978 or k141_52095_2_1033 | -
acetyl-CoA:[acyl-carrier-protein] S-acetyltransferase | Acetyl-CoA + ACP <-> CoA + Acetyl-ACP | cytosol | 2.3.1.180 | k141_114782_237_1208 | -
Acyl-[acyl-carrier-protein]:malonyl-[acyl-carrier-protein] C-acyltransferase (decarboxylating) | H+ + Malonyl-acyl-carrierprotein- + Acetyl-ACP -> CO2 + ACP + Acetoacetyl-ACP | cytosol | 2.3.1.179, 2.3.1.41 | k141_114782_237_1208 or k141_35842_1946_978 or k141_52095_2_1033 | -
Tetradecanoyl-[acyl-carrier protein]:malonyl-CoA C-acyltransferase(decarboxylating, oxoacyl- and enoyl-reducing) | H+ + NADH + (2E)-Tetradecenoyl-[acp] -> NAD + Myristoyl-ACP | cytosol | 1.3.1.9 | k141_114782_1231_2172 | -
Tetradecanoyl-[acyl-carrier protein]:malonyl-[acyl-carrier-protein] C-acyltransferase (decarboxylating) | H+ + Myristoyl-ACP + Malonyl-acyl-carrierprotein- -> CO2 + ACP + 3-oxohexadecanoyl-acp | cytosol | 2.3.1.179, 2.3.1.41 | k141_114782_237_1208 or k141_35842_1946_978 or k141_52095_2_1033 | -
Dodecanoyl-[acyl-carrier protein]:malonyl-CoA C-acyltransferase(decarboxylating, oxoacyl- and enoyl-reducing) | H+ + NADH + (2E)-Dodecenoyl-[acp] -> NAD + Dodecanoyl-ACP | cytosol | 1.3.1.9 | k141_114782_1231_2172 | -
dodecanoyl-[acyl-carrier-protein]:malonyl-[acyl-carrier-protein] C-acyltransferase (decarboxylating) | H+ + Dodecanoyl-ACP + Malonyl-acyl-carrierprotein- -> CO2 + ACP + 3-oxotetradecanoyl-acp | cytosol | 2.3.1.179, 2.3.1.41 | k141_114782_237_1208 or k141_35842_1946_978 or k141_52095_2_1033 | -
Octanoyl-[acyl-carrier protein]:malonyl-CoA C-acyltransferase(decarboxylating, oxoacyl- and enoyl-reducing) | H+ + NADH + (2E)-Octenoyl-[acp] -> NAD + Octanoyl-ACP | cytosol | 1.3.1.9 | k141_114782_1231_2172 | -
Octanoyl-[acyl-carrier protein]:malonyl-[acyl-carrier-protein] C-acyltransferase (decarboxylating) | H+ + Octanoyl-ACP + Malonyl-acyl-carrierprotein- -> CO2 + 3-oxodecanoyl-acp + ACP | cytosol | 2.3.1.179, 2.3.1.41 | k141_114782_237_1208 or k141_35842_1946_978 or k141_52095_2_1033 | -
Hexanoyl-[acyl-carrier protein]:malonyl-CoA C-acyltransferase(decarboxylating, oxoacyl- and enoyl-reducing) | H+ + NADH + (2E)-Hexenoyl-[acp] -> NAD + Hexanoyl-ACP | cytosol | 1.3.1.9 | k141_114782_1231_2172 | -
hexanoyl-[acyl-carrier protein]:malonyl-[acyl-carrier-protein] C-acyltransferase (decarboxylating) | H+ + Hexanoyl-ACP + Malonyl-acyl-carrierprotein- -> CO2 + ACP + 3-oxooctanoyl-acp | cytosol | 2.3.1.179, 2.3.1.41 | k141_114782_237_1208 or k141_35842_1946_978 or k141_52095_2_1033 | -
Decanoyl-[acyl-carrier protein]:malonyl-CoA C-acyltransferase(decarboxylating, oxoacyl- and enoyl-reducing) | H+ + NADH + (2E)-Decenoyl-[acp] -> NAD + Decanoyl-ACP | cytosol | 1.3.1.9 | k141_114782_1231_2172 | -
Decanoyl-[acyl-carrier protein]:malonyl-[acyl-carrier-protein] C-acyltransferase (decarboxylating) | H+ + Decanoyl-ACP + Malonyl-acyl-carrierprotein- -> CO2 + ACP + 3-oxododecanoyl-acp | cytosol | 2.3.1.179, 2.3.1.41 | k141_114782_237_1208 or k141_35842_1946_978 or k141_52095_2_1033 | -
Hexadecanoyl-[acyl-carrier protein]:malonyl-CoA C-acyltransferase(decarboxylating, oxoacyl- and enoyl-reducing) | H+ + NADH + (2E)-Hexadecenoyl-[acp] -> NAD + hexadecanoyl-acp | cytosol | 1.3.1.9 | k141_114782_1231_2172 | -
acyl-[acyl-carrier-protein]:NAD+ oxidoreductase | H+ + NADH + trans-2,3-Dehydroacyl-[acyl-carrier protein] -> NAD + Acyl-[acyl-carrier protein] | cytosol | 1.3.1.9 | k141_114782_1231_2172 | -
rxn07579 | H+ + NADH + (2E)-Octadecenoyl-[acp] -> NAD + Stearoyl-[acyl-carrier protein] | cytosol | 1.3.1.9 | k141_114782_1231_2172 | -
3-oxoacyl-[acyl-carrier-protein] synthase (n-C12:1) | H+ + Malonyl-acyl-carrierprotein- + cis-dec-3-enoyl-[acyl-carrier protein] -> CO2 + ACP + 3-oxo-cis-dodec-5-enoyl-[acyl-carrier protein] | cytosol | 2.3.1.179, 2.3.1.41 | k141_35842_1946_978 or k141_52095_2_1033 | -
enoyl-[acyl-carrier-protein] reductase (NADH) (n-C12:1) | H+ + NADH + trans-3-cis-5-dodecenoyl-[acyl-carrier protein] <-> NAD + cis-dodec-5-enoyl-[acyl-carrier protein] | cytosol | 1.3.1.9 | k141_114782_1231_2172 | -
3-oxoacyl-[acyl-carrier-protein] synthase (n-C14:1) | H+ + Malonyl-acyl-carrierprotein- + cis-dodec-5-enoyl-[acyl-carrier protein] -> CO2 + ACP + 3-oxo-cis-myristol-7-eoyl-[acyl-carrier protein] | cytosol | 2.3.1.179, 2.3.1.41 | k141_35842_1946_978 or k141_52095_2_1033 | -
enoyl-[acyl-carrier-protein] reductase (NADH) (n-C14:1) | H+ + NADH + trans-3-cis-7-myristoleoyl-[acyl-carrier protein] <-> NAD + Tetradecenoyl-ACP | cytosol | 1.3.1.9 | k141_114782_1231_2172 | -
3-oxoacyl-[acyl-carrier-protein] synthase (n-C16:1) | H+ + Malonyl-acyl-carrierprotein- + Tetradecenoyl-ACP -> CO2 + ACP + 3-oxo-cis-palm-9-eoyl-[acyl-carrier protein] | cytosol | 2.3.1.179, 2.3.1.41 | k141_35842_1946_978 or k141_52095_2_1033 | -
trans hexadecenoyl-[acp] reductase | H+ + NADH + (2E)-Hexadecenoyl-[acp] -> NAD + Palmitoyl-ACP | cytosol | 1.3.1.9 | k141_114782_1231_2172 | -
3-oxoacyl-[acyl-carrier-protein] synthase (n-C18:0) | H+ + Malonyl-acyl-carrierprotein- + Palmitoyl-ACP -> CO2 + ACP + 3-Oxooctadecanoyl-[acyl-carrier protein] | cytosol | 2.3.1.179, 2.3.1.41 | k141_35842_1946_978 or k141_52095_2_1033 | -
enoyl-[acyl-carrier-protein] reductase (NADH) (n-C16:1) | H+ + NADH + trans-3-cis-9-palmitoleoyl-[acyl-carrier protein] <-> NAD + Hexadecenoyl-ACP | cytosol | 1.3.1.9 | k141_114782_1231_2172 | -
3-oxoacyl-[acyl-carrier-protein] synthase (n-C18:1) | H+ + Malonyl-acyl-carrierprotein- + Hexadecenoyl-ACP -> CO2 + ACP + 3-oxo-cis-vacc-11-enoyl-[acyl-carrier protein] | cytosol | 2.3.1.179, 2.3.1.41 | k141_35842_1946_978 or k141_52095_2_1033 | -
enoyl-[acyl-carrier-protein] reductase (NADH) (n-C18:1) | H+ + NADH + trans-3-cis-11-vacceoyl-[acyl-carrier protein] <-> NAD + Octadecenoyl-ACP | cytosol | 1.3.1.9 | k141_114782_1231_2172 | -
b-ketoacyl synthetase (Iso-C14:0) | 12 H+ + 8 NADPH + 4 Malonyl-acyl-carrierprotein- + Iso-C6:0 ACP -> 4 H2O + 4 CO2 + 8 NADP + 4 ACP + Iso-C14:0 ACP | cytosol | 2.3.1.179, 2.3.1.41 | k141_35842_1946_978 or k141_52095_2_1033 | -
b-ketoacyl synthetase (Iso-C15:0) | 12 H+ + 8 NADPH + 4 Malonyl-acyl-carrierprotein- + Iso-C7:0 ACP -> 4 H2O + 4 CO2 + 8 NADP + 4 ACP + iso-C15:0 ACP | cytosol | 2.3.1.179, 2.3.1.41 | k141_35842_1946_978 or k141_52095_2_1033 | -
b-ketoacyl synthetase (C15:0) | 15 H+ + 10 NADPH + 5 Malonyl-acyl-carrierprotein- + Fatty Acid (n-C5:0 ACP) -> 5 H2O + 5 CO2 + 10 NADP + 5 ACP + pentadecanoyl-ACP (n-C15:0ACP) | cytosol | 2.3.1.179, 2.3.1.41 | k141_35842_1946_978 or k141_52095_2_1033 | -
b-ketoacyl synthetase (Iso-C16:0) | 15 H+ + 10 NADPH + 5 Malonyl-acyl-carrierprotein- + Iso-C6:0 ACP -> 5 H2O + 5 CO2 + 10 NADP + 5 ACP + Iso-C16:0 ACP | cytosol | 2.3.1.179, 2.3.1.41 | k141_35842_1946_978 or k141_52095_2_1033 | -
b-ketoacyl synthetase (C17:0) | 18 H+ + 12 NADPH + 6 Malonyl-acyl-carrierprotein- + Fatty Acid (n-C5:0 ACP) -> 6 H2O + 6 CO2 + 12 NADP + 6 ACP + heptadecanoyl-ACP (n-C17:0ACP) | cytosol | 2.3.1.179, 2.3.1.41 | k141_35842_1946_978 or k141_52095_2_1033 | -
MALONYL-ACPDECARBOX-RXN | H+ + Malonyl-acyl-carrierprotein- -> CO2 + Acetyl-ACP | cytosol | 2.3.1.179, 2.3.1.41 | k141_35842_1946_978 or k141_52095_2_1033 | -